Phosphatidylcholine Biosynthesis PC(18:3(6Z,9Z,12Z)/20:5(5Z,8Z,11Z,14Z,17Z)) (SMP0086978, PW087997)

Organism: Rattus norvegicus
Category: Metabolic
Propagated by homology from PW015366

Steps
1. PS(18:3(6Z,9Z,12Z)/20:5(5Z,8Z,11Z,14Z,17Z)) => Carbon dioxide + PE(18:3(6Z,9Z,12Z)/20:5(5Z,8Z,11Z,14Z,17Z)); catalyst: Phosphatidylserine decarboxylase proenzyme, mitochondrial (Pisd)
2. Transport: PE(18:3(6Z,9Z,12Z)/20:5(5Z,8Z,11Z,14Z,17Z)) [Endoplasmic Reticulum Membrane] => PE(18:3(6Z,9Z,12Z)/20:5(5Z,8Z,11Z,14Z,17Z)) [Mitochondrial membrane]
3. Transport: PE(18:3(6Z,9Z,12Z)/20:5(5Z,8Z,11Z,14Z,17Z)) [Mitochondrial Inner Membrane] => PE(18:3(6Z,9Z,12Z)/20:5(5Z,8Z,11Z,14Z,17Z)) [Mitochondrial membrane]
4. PE(18:3(6Z,9Z,12Z)/20:5(5Z,8Z,11Z,14Z,17Z)) + S-Adenosylmethionine => S-Adenosylhomocysteine + PE-NMe(18:3(6Z,9Z,12Z)/20:5(5Z,8Z,11Z,14Z,17Z)); catalyst: Phosphatidylethanolamine N-methyltransferase (Pemt)
5. PE-NMe(18:3(6Z,9Z,12Z)/20:5(5Z,8Z,11Z,14Z,17Z)) + S-Adenosylmethionine => PE-NMe2(18:3(6Z,9Z,12Z)/20:5(5Z,8Z,11Z,14Z,17Z)) + S-Adenosylhomocysteine; catalyst: Phosphatidylethanolamine N-methyltransferase (Pemt); EC 2.1.1.71
6. PE-NMe2(18:3(6Z,9Z,12Z)/20:5(5Z,8Z,11Z,14Z,17Z)) + S-Adenosylmethionine => S-Adenosylhomocysteine + PC(18:3(6Z,9Z,12Z)/20:5(5Z,8Z,11Z,14Z,17Z)); catalyst: Phosphatidylethanolamine N-methyltransferase (Pemt); EC 2.1.1.71
7. Transport: PC(18:3(6Z,9Z,12Z)/20:5(5Z,8Z,11Z,14Z,17Z)) [Endoplasmic Reticulum Membrane] => PC(18:3(6Z,9Z,12Z)/20:5(5Z,8Z,11Z,14Z,17Z)) [Mitochondrial membrane]
8. Ethanolamine + Adenosine triphosphate => Adenosine diphosphate + Hydrogen Ion + O-Phosphoethanolamine; catalyst: Choline/ethanolamine kinase (Chka); EC 2.7.1.82
9. Cytidine triphosphate + O-Phosphoethanolamine => CDP-Ethanolamine + Pyrophosphate; catalyst: Ethanolamine-phosphate cytidylyltransferase (Pcyt2); EC 2.7.7.14
10. CDP-Ethanolamine + DG(18:3(6Z,9Z,12Z)/20:5(5Z,8Z,11Z,14Z,17Z)/0:0) => Cytidine monophosphate + PE(18:3(6Z,9Z,12Z)/20:5(5Z,8Z,11Z,14Z,17Z)); catalyst: Cholinephosphotransferase 1 (Chpt1)
11. Choline + Adenosine triphosphate => Adenosine diphosphate + Phosphorylcholine; catalyst: Choline/ethanolamine kinase (Chka)
12. Cytidine triphosphate + Phosphorylcholine => CDP-Choline + Pyrophosphate; catalyst: Choline-phosphate cytidylyltransferase (Pcyt1a); EC 2.7.7.15
13. CDP-Choline + DG(18:3(6Z,9Z,12Z)/20:5(5Z,8Z,11Z,14Z,17Z)/0:0) => Cytidine monophosphate + PC(18:3(6Z,9Z,12Z)/20:5(5Z,8Z,11Z,14Z,17Z)) + Hydrogen Ion; catalyst: Cholinephosphotransferase 1 (Chpt1)

Proteins
Phosphatidylethanolamine N-methyltransferase (Pemt, Q08388); Phosphatidylserine decarboxylase proenzyme, mitochondrial (Pisd, D3ZAW2); Choline-phosphate cytidylyltransferase A (Pcyt1a, P19836); Ethanolamine-phosphate cytidylyltransferase (Pcyt2, O88637); Choline kinase alpha (Chka, Q01134); Cholinephosphotransferase 1 (Chpt1, Q66H21)

Metabolites
Adenosine diphosphate; Adenosine triphosphate; CDP-Choline; CDP-Ethanolamine; Carbon dioxide; Choline; Cytidine monophosphate; Cytidine triphosphate; DG(18:3(6Z,9Z,12Z)/20:5(5Z,8Z,11Z,14Z,17Z)/0:0); Ethanolamine; Hydrogen Ion; O-Phosphoethanolamine; PC(18:3(6Z,9Z,12Z)/20:5(5Z,8Z,11Z,14Z,17Z)); PE(18:3(6Z,9Z,12Z)/20:5(5Z,8Z,11Z,14Z,17Z)); PE-NMe(18:3(6Z,9Z,12Z)/20:5(5Z,8Z,11Z,14Z,17Z)); PE-NMe2(18:3(6Z,9Z,12Z)/20:5(5Z,8Z,11Z,14Z,17Z)); PS(18:3(6Z,9Z,12Z)/20:5(5Z,8Z,11Z,14Z,17Z)); Phosphorylcholine; Pyrophosphate; S-Adenosylhomocysteine; S-Adenosylmethionine

Description
Phosphatidylcholines (PC) are a class of phospholipids that incorporate a phosphocholine headgroup into a diacylglycerol backbone. They are the most abundant phospholipid in eukaryotic cell membranes and has both structural and signalling roles. In eukaryotes, there exist two phosphatidylcholine biosynthesis pathways: the Kennedy pathway and the methylation pathway. The Kennedy pathway begins with the direct phosphorylation of free choline into phosphocholine followed by conversion into CDP-choline and subsequently phosphatidylcholine. It is the major synthesis route in animals. The methylation pathway involves the 3 successive methylations of phosphatidylethanolamine to form phosphatidylcholine. The first reaction of the Kennedy pathway involves the cytosol-localized enzyme choline/ethanolamine kinase catalyzing the conversion of choline into phosphocholine. Second, choline-phosphate cytidylyltransferase, localized to the endoplasmic reticulum membrane, catalyzes the conversion of phosphocholine to CDP-choline. Last, choline/ethanolaminephosphotransferase catalyzes phosphatidylcholine biosynthesis from CDP-choline. It requires either magnesium or manganese ions as cofactors. A parallel Kennedy pathway forms phosphatidylethanolamine from ethanolamine - the only difference being a different enzyme, ethanolamine-phosphate cytidylyltransferase, catalyzing the second step. Phosphatidylethanolamine is also synthesized from phosphatidylserine in the mitochondrial membrane by phosphatidylserine decarboxylase. Phosphatidylethanolamine funnels into the methylation pathway in which phosphatidylethanolamine N-methyltransferase (PEMT) then catalyzes three sequential N-methylation steps to convert phosphatidylethanolamine to phosphatidylcholine. PEMT uses S-adenosyl-L-methionine as a methyl donor.